One subsystem of 553199.9 (emmamglass/PATHGENN), a genome-scale metabolic model of Cutibacterium acnes SK137: 3 reactions and 5 genes.
The model file names no subsystems; reactions are grouped by the subsystem or pathway that their identifiers have in BiGG, VMH, KEGG or MetaCyc, so a group may be only a fragment of its pathway.
Identifiers like caw:Q783_09600 are KEGG genes, often of other species, which seem to stand in for this genome's matching genes.

reaction | equation | compartment | EC | gene rule | PMID
rxn07573 | 3-Oxostearoyl-CoA + NADPH + H+ <-> 3-Hydroxystearoyl-CoA + NADP | cytosol | 1.1.1.- | caw:Q783_09600 or rain:Rai3103_16525 or pbv:AR543_00465 or pak:HMPREF0675_4872 | -
rxn07740 | (2E,6Z,9Z,12Z,15Z,18Z)-Tetracosahexa-2,6,9,12,15,18-enoyl-CoA + FADH2 -> (6Z,9Z,12Z,15Z,18Z)-Tetracosapentaenoyl-CoA + FAD | cytosol | 1.3.3.6 | cdo:CDOO_09020 | -
rxn07724 | (2E,6Z,9Z,12Z,15Z,18Z,21Z)-Tetracosahepta-2,6,9,12,15,18,21-enoyl- CoA + FADH2 -> (6Z,9Z,12Z,15Z,18Z,21Z)-Tetracosahexaenoyl-CoA + FAD | cytosol | 1.3.3.6 | cdo:CDOO_09020 | -

Subsystem: Biosynthesis of unsaturated fatty acids